Results_151006_Anaerobic_0.25_iMM904_NADcorrected_1127_FTHFLm (tlawrence3/Tasmanian-Devil): Fatty acid activation
Organism: Saccharomyces cerevisiae S288C
4 reactions and 3 genes.
The model file names no subsystems; reactions are grouped by the subsystem or pathway that their identifiers have in BiGG, VMH, KEGG or MetaCyc, so a group may be only a fragment of its pathway.

reaction | equation | compartment | EC | gene rule | PMID
R_FACOAL160: Fatty acid  CoA ligase  hexadecanoate | ATP + Coenzyme_A + Hexadecanoate n C160 ⇌ AMP + Palmitoyl CoA n C160CoA + Diphosphate | cytosol | 6.2.1.3 | FAA1 or FAA3 or FAA4 | -
R_FACOAL161: Fatty acid  CoA ligase  hexadecenoate | ATP + Coenzyme_A + Hexadecenoate n C161 ⇌ AMP + Hexadecenoyl CoA n C161CoA + Diphosphate | cytosol | - | FAA1 or FAA3 or FAA4 | -
R_FACOAL180: Fatty acid  CoA ligase  octadecanoate | ATP + Coenzyme_A + octadecanoate n C180 ⇌ AMP + Diphosphate + Stearoyl CoA n C180CoA | cytosol | 6.2.1.3 | FAA1 or FAA3 or FAA4 | -
R_FACOAL181: Fatty acid  CoA ligase  octadecenoate | ATP + Coenzyme_A + octadecenoate n C181 ⇌ AMP + Octadecenoyl CoA n C181CoA + Diphosphate | cytosol | - | FAA1 or FAA3 or FAA4 | -

Genes: FAA1, FAA3, FAA4